AGORA2 Fusobacterium nucleatum subsp animalis 3 1 33: Transport, periplasmatic
Organism: Fusobacterium nucleatum subsp animalis 3 1 33
255 reactions.

1. 1,5-Diaminopentane diffusion extracellular to periplasm
   1,5-Diaminopentane [extracellular space] <=> 1,5-Diaminopentane [periplasm]

2. 1,5-Diaminopentane (cadaverine) export, periplasmatic
   1,5-Diaminopentane [cytosol] => 1,5-Diaminopentane [periplasm]

3. 4-Aminobutanoate diffusion extracellular to periplasm
   4-Aminobutanoate [extracellular space] <=> 4-Aminobutanoate [periplasm]

4. 4-aminobutyrate/glutamate antiport, periplasmatic
   4-Aminobutanoate [cytosol] + L-glutamate [periplasm] <=> 4-Aminobutanoate [periplasm] + L-glutamate [cytosol]

5. L-glutamate transport via proton symport, reversible, periplasmatic
   L-glutamate [periplasm] + H+ [periplasm] <=> L-glutamate [cytosol] + H+ [cytosol]

6. 7-Aminoclonazepam diffusion extracellular to periplasm
   7-Aminoclonazepam [extracellular space] <=> 7-Aminoclonazepam [periplasm]

7. 7-Aminoclonazepam transport, reversible, hypothetical reaction, periplasmatic
   7-Aminoclonazepam [periplasm] <=> 7-Aminoclonazepam [cytosol]

8. acetoacetate diffusion extracellular to periplasm
   Acetoacetate [extracellular space] <=> Acetoacetate [periplasm]

9. Acetoacetate Transport via Proton Symport, periplasmatic
   Acetoacetate [periplasm] + H+ [periplasm] <=> Acetoacetate [cytosol] + H+ [cytosol]

10. acetaldehyde diffusion extracellular to periplasm
   Acetaldehyde [extracellular space] <=> Acetaldehyde [periplasm]

11. Acetaldehyde Reversible Transport, periplasmatic
   Acetaldehyde [periplasm] <=> Acetaldehyde [cytosol]

12. N-acetyl-D-glucosamine diffusion extracellular to periplasm
   N-acetyl-D-glucosamine [extracellular space] <=> N-acetyl-D-glucosamine [periplasm]

13. N-Acetyl-D-glucosamine transport via PEP:Pyr PTS, periplasmatic
   N-acetyl-D-glucosamine [periplasm] + Phosphoenolpyruvate [cytosol] => N-acetyl-D-glucosamine 6-phosphate(2-) [cytosol] + Pyruvate [cytosol]

14. Transport of Pyruvate Reversible via Proton Symport, periplasmatic
   H+ [periplasm] + Pyruvate [periplasm] <=> H+ [cytosol] + Pyruvate [cytosol]

15. acetate diffusion extracellular to periplasm
   Acetate [extracellular space] <=> Acetate [periplasm]

16. acetate transporter, periplasmatic
   Acetate [periplasm] <=> Acetate [cytosol]

17. Adenosylcobalamin diffusion extracellular to periplasm
   Adenosylcobalamin [extracellular space] <=> Adenosylcobalamin [periplasm]

18. Adenosylcobalamin transport via ABC system, periplasmatic
   Adenosylcobalamin [periplasm] + ATP [cytosol] + H2O [cytosol] => Adenosylcobalamin [cytosol] + ADP [cytosol] + H+ [cytosol] + phosphate [cytosol]

19. L-alanyl-L-aspartate diffusion extracellular to periplasm
   L-alanyl-L-aspartate [extracellular space] <=> L-alanyl-L-aspartate [periplasm]

20. L-alanyl-L-aspartate transport via ABC system, periplasmatic
   L-alanyl-L-aspartate [periplasm] + ATP [cytosol] + H2O [cytosol] => ADP [cytosol] + L-alanyl-L-aspartate [cytosol] + H+ [cytosol] + phosphate [cytosol]

21. L-alanyl-L-glutamine diffusion extracellular to periplasm
   L-alanyl-L-glutamine [extracellular space] <=> L-alanyl-L-glutamine [periplasm]

22. L-alanyl-L-glutamine transport via ABC system, periplasmatic
   L-alanyl-L-glutamine [periplasm] + ATP [cytosol] + H2O [cytosol] => ADP [cytosol] + L-alanyl-L-glutamine [cytosol] + H+ [cytosol] + phosphate [cytosol]

23. L-alanyl-L-glutamate diffusion extracellular to periplasm
   L-alanyl-L-glutamate [extracellular space] <=> L-alanyl-L-glutamate [periplasm]

24. L-alanyl-L-glutamate transport via ABC system, periplasmatic
   L-alanyl-L-glutamate [periplasm] + ATP [cytosol] + H2O [cytosol] => ADP [cytosol] + L-alanyl-L-glutamate [cytosol] + H+ [cytosol] + phosphate [cytosol]

25. L-alanylglycine diffusion extracellular to periplasm
   L-alanylglycine [extracellular space] <=> L-alanylglycine [periplasm]

26. L-alanylglycine transport via ABC system, periplasmatic
   L-alanylglycine [periplasm] + ATP [cytosol] + H2O [cytosol] => ADP [cytosol] + L-alanylglycine [cytosol] + H+ [cytosol] + phosphate [cytosol]

27. L-alanyl-L-histidine diffusion extracellular to periplasm
   L-alanyl-L-histidine [extracellular space] <=> L-alanyl-L-histidine [periplasm]

28. L-alanyl-L-histidine transport via ABC system, periplasmatic
   L-alanyl-L-histidine [periplasm] + ATP [cytosol] + H2O [cytosol] => ADP [cytosol] + L-alanyl-L-histidine [cytosol] + H+ [cytosol] + phosphate [cytosol]

29. L-alanyl-L-leucine diffusion extracellular to periplasm
   L-alanyl-L-leucine [extracellular space] <=> L-alanyl-L-leucine [periplasm]

30. L-alanyl-L-leucine transport via ABC system, periplasmatic
   L-alanyl-L-leucine [periplasm] + ATP [cytosol] + H2O [cytosol] => ADP [cytosol] + L-alanyl-L-leucine [cytosol] + H+ [cytosol] + phosphate [cytosol]

31. L-alanyl-L-threonine diffusion extracellular to periplasm
   L-alanyl-L-threonine [extracellular space] <=> L-alanyl-L-threonine [periplasm]

32. L-alanyl-L-threonine transport via ABC system, periplasmatic
   L-alanyl-L-threonine [periplasm] + ATP [cytosol] + H2O [cytosol] => ADP [cytosol] + L-alanyl-L-threonine [cytosol] + H+ [cytosol] + phosphate [cytosol]

33. L-alanine diffusion extracellular to periplasm
   L-alanine [extracellular space] <=> L-alanine [periplasm]

34. L-Alanine Reversible Transport via Proton Symport, periplasmatic
   L-alanine [periplasm] + H+ [periplasm] <=> L-alanine [cytosol] + H+ [cytosol]

35. 7-Amino Nitrozepam diffusion extracellular to periplasm
   7-Amino Nitrozepam [extracellular space] <=> 7-Amino Nitrozepam [periplasm]

36. 7-Amino Nitrozepam transport, reversible, hypothetical reaction, periplasmatic
   7-Amino Nitrozepam [periplasm] <=> 7-Amino Nitrozepam [cytosol]

37. L-arginine diffusion extracellular to periplasm
   L-arginine [extracellular space] <=> L-arginine [periplasm]

38. L arginine transport in via proton symport, periplasmatic
   L-arginine [periplasm] + H+ [periplasm] => L-arginine [cytosol] + H+ [cytosol]

39. Y+Lat2 Utilized Transport, periplasmatic
   L-arginine [periplasm] + Ornithine [cytosol] <=> L-arginine [cytosol] + Ornithine [periplasm]

40. Ornithine diffusion extracellular to periplasm
   Ornithine [extracellular space] <=> Ornithine [periplasm]

41. L-asparagine diffusion extracellular to periplasm
   L-asparagine [extracellular space] <=> L-asparagine [periplasm]

42. L-asparagine reversible transport via proton symport, periplasmatic
   L-asparagine [periplasm] + H+ [periplasm] <=> L-asparagine [cytosol] + H+ [cytosol]

43. L-aspartate diffusion extracellular to periplasm
   L-aspartate [extracellular space] <=> L-aspartate [periplasm]

44. L-aspartate reversible transport via proton symport, periplasmatic
   L-aspartate [periplasm] + H+ [periplasm] <=> L-aspartate [cytosol] + H+ [cytosol]

45. Biotin diffusion extracellular to periplasm
   Biotin [extracellular space] <=> Biotin [periplasm]

46. butanol diffusion extracellular to periplasm
   butanol [extracellular space] <=> butanol [periplasm]

47. Butanol transport via proton symport, reversible, periplasmatic
   butanol [periplasm] + H+ [periplasm] <=> butanol [cytosol] + H+ [cytosol]

48. butyrate diffusion extracellular to periplasm
   Butyrate [extracellular space] <=> Butyrate [periplasm]

49. Butyrate Transport via Proton Symport, Reversible, periplasmatic
   Butyrate [periplasm] + H+ [periplasm] <=> Butyrate [cytosol] + H+ [cytosol]

50. calcium(2+) diffusion extracellular to periplasm, EC 3.6.3.8
   calcium(2+) [extracellular space] <=> calcium(2+) [periplasm]

51. calcium transport via ABC system, periplasmatic, EC 3.6.3, 3.6.3.8
   ATP [cytosol] + calcium(2+) [periplasm] + H2O [cytosol] => ADP [cytosol] + calcium(2+) [cytosol] + H+ [cytosol] + phosphate [cytosol]

52. Cob(I)alamin diffusion extracellular to periplasm
   Cob(I)alamin [extracellular space] <=> Cob(I)alamin [periplasm]

53. Cob(1)alamin transport via ABC system, periplasmatic, EC 3.6.3.33
   ATP [cytosol] + Cob(I)alamin [periplasm] + H2O [cytosol] => ADP [cytosol] + Cob(I)alamin [cytosol] + H+ [cytosol] + phosphate [cytosol]

54. Cob(II)alamin diffusion extracellular to periplasm
   Cob(II)alamin [extracellular space] <=> Cob(II)alamin [periplasm]

55. Cob(II)alamin transport via ABC system, periplasmatic
   ATP [cytosol] + Cob(II)alamin [periplasm] + H2O [cytosol] => ADP [cytosol] + Cob(II)alamin [cytosol] + H+ [cytosol] + phosphate [cytosol]

56. cadmium transport out via ABC system, periplasmatic
   ATP [cytosol] + Cadmium [cytosol] + H2O [cytosol] => ADP [cytosol] + Cadmium [periplasm] + H+ [cytosol] + phosphate [cytosol]

57. Cadmium diffusion extracellular to periplasm
   Cadmium [extracellular space] <=> Cadmium [periplasm]

58. L-cysteinylglycine diffusion extracellular to periplasm
   L-cysteinylglycine [extracellular space] <=> L-cysteinylglycine [periplasm]

59. L-cysteinylglycine transport via ABC system, periplasmatic
   ATP [cytosol] + L-cysteinylglycine [periplasm] + H2O [cytosol] => ADP [cytosol] + L-cysteinylglycine [cytosol] + H+ [cytosol] + phosphate [cytosol]

60. Chloramphenicol diffusion extracellular to periplasm
   Chloramphenicol [extracellular space] <=> Chloramphenicol [periplasm]

61. Chloramphenicol transport, reversible, hypothetical reaction, periplasmatic
   Chloramphenicol [periplasm] <=> Chloramphenicol [cytosol]

62. Cholesterol uptake (extracellular), periplasmatic
   cholesterol [periplasm] => cholesterol [cytosol]

63. Citrate diffusion extracellular to periplasm
   Citrate [extracellular space] <=> Citrate [periplasm]

64. iron (III) dicitrate transport via ABC system, periplasmatic
   ATP [cytosol] + 2 Citrate [periplasm] + Fe3+ [periplasm] + H2O [cytosol] => ADP [cytosol] + 2 Citrate [cytosol] + Fe3+ [cytosol] + H+ [cytosol] + phosphate [cytosol]

65. Chloride diffusion extracellular to periplasm
   Chloride [extracellular space] <=> Chloride [periplasm]

66. Major Facilitator(MFS) TCDB:2.A.1.14.6, periplasmatic
   Chloride [periplasm] <=> Chloride [cytosol]

67. carbon dioxide diffusion extracellular to periplasm
   CO2 [extracellular space] <=> CO2 [periplasm]

68. CO2 Transporter via Diffusion, periplasmatic
   CO2 [periplasm] <=> CO2 [cytosol]

69. Co2+ diffusion extracellular to periplasm
   Co2+ [extracellular space] <=> Co2+ [periplasm]

70. cobalt transport in/out via permease (no H+), periplasmatic
   Co2+ [cytosol] <=> Co2+ [periplasm]

71. Cobalt transport via ABC system, periplasmatic
   ATP [cytosol] + Co2+ [periplasm] + H2O [cytosol] => ADP [cytosol] + Co2+ [cytosol] + H+ [cytosol] + phosphate [cytosol]

72. chromate transport out via proton antiport, periplasmatic
   chromate [cytosol] + H+ [periplasm] <=> chromate [periplasm] + H+ [cytosol]

73. chromate diffusion extracellular to periplasm
   chromate [extracellular space] <=> chromate [periplasm]

74. Cu2+ diffusion extracellular to periplasm
   Cu2+ [extracellular space] <=> Cu2+ [periplasm]

75. Copper transport via ABC system, periplasmatic
   ATP [cytosol] + Cu2+ [periplasm] + H2O [cytosol] => ADP [cytosol] + Cu2+ [cytosol] + H+ [cytosol] + phosphate [cytosol]

76. Copper export via ATPase, periplasmatic
   ATP [cytosol] + Cu2+ [cytosol] + H2O [cytosol] => ADP [cytosol] + Cu2+ [periplasm] + H+ [cytosol] + phosphate [cytosol]

77. L-cysteine diffusion extracellular to periplasm
   L-cysteine [extracellular space] <=> L-cysteine [periplasm]

78. L-cysteine reversible transport via proton symport, periplasmatic
   L-cysteine [periplasm] + H+ [periplasm] <=> L-cysteine [cytosol] + H+ [cytosol]

79. Clonazepam diffusion extracellular to periplasm
   Clonazepam [extracellular space] <=> Clonazepam [periplasm]

80. Clonazepam transport, reversible, hypothetical reaction, periplasmatic
   Clonazepam [periplasm] <=> Clonazepam [cytosol]

81. 1,4-Dihydroxy-2-naphthoate diffusion extracellular to periplasm
   1,4-Dihydroxy-2-naphthoate [extracellular space] <=> 1,4-Dihydroxy-2-naphthoate [periplasm]

82. Transport of 1,4-Dihydroxy-2-naphthoate, hypothetical reaction, periplasmatic
   1,4-Dihydroxy-2-naphthoate [periplasm] <=> 1,4-Dihydroxy-2-naphthoate [cytosol]

83. 2-deoxy-D-ribose diffusion extracellular to periplasm
   2-deoxy-D-ribose [extracellular space] <=> 2-deoxy-D-ribose [periplasm]

84. Deoxyribose transport via ABC system, periplasmatic
   ATP [cytosol] + 2-deoxy-D-ribose [periplasm] + H2O [cytosol] => ADP [cytosol] + 2-deoxy-D-ribose [cytosol] + H+ [cytosol] + phosphate [cytosol]

85. etha[c] diffusion extracellular to periplasm
   Ethanolamine [extracellular space] <=> Ethanolamine [periplasm]

86. Ethanolamine transport in via proton symport, periplasmatic
   Ethanolamine [periplasm] + H+ [periplasm] => Ethanolamine [cytosol] + H+ [cytosol]

87. Fe2+ diffusion extracellular to periplasm
   Fe2+ [extracellular space] <=> Fe2+ [periplasm]

88. iron (II) transport via ABC system, periplasmatic
   ATP [cytosol] + Fe2+ [periplasm] + H2O [cytosol] => ADP [cytosol] + Fe2+ [cytosol] + H+ [cytosol] + phosphate [cytosol]

89. Fe3+ diffusion extracellular to periplasm
   Fe3+ [extracellular space] <=> Fe3+ [periplasm]

90. iron (III) transport via ABC system, periplasmatic, EC 3.6.3.30
   ATP [cytosol] + Fe3+ [periplasm] + H2O [cytosol] => ADP [cytosol] + Fe3+ [cytosol] + H+ [cytosol] + phosphate [cytosol]

91. Folate diffusion extracellular to periplasm
   Folate [extracellular space] <=> Folate [periplasm]

92. Folate transport via ECF transporter, periplasmatic
   ATP [cytosol] + Folate [periplasm] + H2O [cytosol] => ADP [cytosol] + Folate [cytosol] + H+ [cytosol] + phosphate [cytosol]

93. Formate diffusion extracellular to periplasm
   Formate [extracellular space] <=> Formate [periplasm]

94. formate transport via diffusion, periplasmatic
   Formate [periplasm] <=> Formate [cytosol]

95. D-Fructose diffusion extracellular to periplasm
   D-Fructose [extracellular space] <=> D-Fructose [periplasm]

96. D-fructose transport via PEP:Pyr PTS, periplasmatic
   D-Fructose [periplasm] + Phosphoenolpyruvate [cytosol] => D-Fructose 1-phosphate [cytosol] + Pyruvate [cytosol]

97. Fumarate diffusion extracellular to periplasm
   Fumarate [extracellular space] <=> Fumarate [periplasm]

98. fumarate reversible transport via symport, periplasmatic
   Fumarate [periplasm] + H+ [periplasm] <=> Fumarate [cytosol] + H+ [cytosol]

99. D-Galactose diffusion extracellular to periplasm
   D-Galactose [extracellular space] <=> D-Galactose [periplasm]

100. D-galactose transport via ABC system, periplasmatic, EC 3.6.3.17
   ATP [cytosol] + D-Galactose [periplasm] + H2O [cytosol] => ADP [cytosol] + D-Galactose [cytosol] + H+ [cytosol] + phosphate [cytosol]

101. D-glucose diffusion extracellular to periplasm
   D-glucose [extracellular space] <=> D-glucose [periplasm]

102. D-glucose transport via ABC system, periplasmatic, EC 3.6.3.17
   ATP [cytosol] + D-glucose [periplasm] + H2O [cytosol] => ADP [cytosol] + D-glucose [cytosol] + H+ [cytosol] + phosphate [cytosol]

103. L-glutamine diffusion extracellular to periplasm
   L-glutamine [extracellular space] <=> L-glutamine [periplasm]

104. L-glutamine reversible transport via proton symport, periplasmatic
   L-glutamine [periplasm] + H+ [periplasm] <=> L-glutamine [cytosol] + H+ [cytosol]

105. Transport of L-Glutamine  via Sodium Symport, Reversible, periplasmatic
   L-glutamine [periplasm] + Sodium [periplasm] => L-glutamine [cytosol] + Sodium [cytosol]

106. Glutarate diffusion extracellular to periplasm
   Glutarate [extracellular space] <=> Glutarate [periplasm]

107. Glutarate transport via proton symport, reversible, periplasmatic
   Glutarate [periplasm] + H+ [periplasm] <=> Glutarate [cytosol] + H+ [cytosol]

108. L-glutamate diffusion extracellular to periplasm
   L-glutamate [extracellular space] <=> L-glutamate [periplasm]

109. Major Facilitator (Mfs) Tcdb:2.A.18.6.3, periplasmatic
   L-glutamate [periplasm] + Sodium [periplasm] => L-glutamate [cytosol] + Sodium [cytosol]

110. Glycyl-L-asparagine diffusion extracellular to periplasm
   Glycyl-L-asparagine [extracellular space] <=> Glycyl-L-asparagine [periplasm]

111. Glycyl-L-asparagine transport via ABC system, periplasmatic
   ATP [cytosol] + Glycyl-L-asparagine [periplasm] + H2O [cytosol] => ADP [cytosol] + Glycyl-L-asparagine [cytosol] + H+ [cytosol] + phosphate [cytosol]

112. Glycyl-L-aspartate diffusion extracellular to periplasm
   Glycyl-L-aspartate [extracellular space] <=> Glycyl-L-aspartate [periplasm]

113. Glycyl-L-aspartate transport via ABC system, periplasmatic
   ATP [cytosol] + Glycyl-L-aspartate [periplasm] + H2O [cytosol] => ADP [cytosol] + Glycyl-L-aspartate [cytosol] + H+ [cytosol] + phosphate [cytosol]

114. Gly-Cys diffusion extracellular to periplasm
   Gly-Cys [extracellular space] <=> Gly-Cys [periplasm]

115. Gly-Cys ABC transporter, periplasmatic
   ATP [cytosol] + Gly-Cys [periplasm] + H2O [cytosol] => ADP [cytosol] + Gly-Cys [cytosol] + H+ [cytosol] + phosphate [cytosol]

116. Glycerol diffusion extracellular to periplasm
   Glycerol [extracellular space] <=> Glycerol [periplasm]

117. Glycerol Transport via Channel, periplasmatic
   Glycerol [cytosol] <=> Glycerol [periplasm]

118. Glycyl-L-glutamine diffusion extracellular to periplasm
   Glycyl-L-glutamine [extracellular space] <=> Glycyl-L-glutamine [periplasm]

119. Glycyl-L-glutamine transport via ABC system, periplasmatic
   ATP [cytosol] + Glycyl-L-glutamine [periplasm] + H2O [cytosol] => ADP [cytosol] + Glycyl-L-glutamine [cytosol] + H+ [cytosol] + phosphate [cytosol]

120. Glycyl-L-glutamate diffusion extracellular to periplasm
   Glycyl-L-glutamate [extracellular space] <=> Glycyl-L-glutamate [periplasm]

121. Glycyl-L-glutamate transport via ABC system, periplasmatic
   ATP [cytosol] + Glycyl-L-glutamate [periplasm] + H2O [cytosol] => ADP [cytosol] + Glycyl-L-glutamate [cytosol] + H+ [cytosol] + phosphate [cytosol]

122. Glycylleucine diffusion extracellular to periplasm
   Glycylleucine [extracellular space] <=> Glycylleucine [periplasm]

123. Transport of Glycylleucine by the Apical Pept1 Amino Acid Transporters, periplasmatic
   Glycylleucine [periplasm] + H+ [periplasm] => Glycylleucine [cytosol] + H+ [cytosol]

124. Glycyl-L-methionine diffusion extracellular to periplasm
   Glycyl-L-methionine [extracellular space] <=> Glycyl-L-methionine [periplasm]

125. Glycyl-L-methionine transport via ABC system, periplasmatic
   ATP [cytosol] + Glycyl-L-methionine [periplasm] + H2O [cytosol] => ADP [cytosol] + Glycyl-L-methionine [cytosol] + H+ [cytosol] + phosphate [cytosol]

126. Glycylphenylalanine diffusion extracellular to periplasm
   Glycylphenylalanine [extracellular space] <=> Glycylphenylalanine [periplasm]

127. Glycyl-L-phenylalanine transport via ABC system, periplasmatic
   ATP [cytosol] + Glycylphenylalanine [periplasm] + H2O [cytosol] => ADP [cytosol] + Glycylphenylalanine [cytosol] + H+ [cytosol] + phosphate [cytosol]

128. Glycylproline diffusion extracellular to periplasm
   Glycylproline [extracellular space] <=> Glycylproline [periplasm]

129. Glycyl-L-proline transport via ABC system, periplasmatic
   ATP [cytosol] + Glycylproline [periplasm] + H2O [cytosol] => ADP [cytosol] + Glycylproline [cytosol] + H+ [cytosol] + phosphate [cytosol]

130. Glycyl-L-tyrosine diffusion extracellular to periplasm
   Glycyl-L-tyrosine [extracellular space] <=> Glycyl-L-tyrosine [periplasm]

131. Glycyl-L-tyrosine transport via ABC system, periplasmatic
   ATP [cytosol] + Glycyl-L-tyrosine [periplasm] + H2O [cytosol] => ADP [cytosol] + Glycyl-L-tyrosine [cytosol] + H+ [cytosol] + phosphate [cytosol]

132. Glycine diffusion extracellular to periplasm
   Glycine [extracellular space] <=> Glycine [periplasm]

133. glycine reversible transport via sodium symport, periplasmatic
   Glycine [periplasm] + Sodium [periplasm] <=> Glycine [cytosol] + Sodium [cytosol]

134. Water diffusion extracellular to periplasm
   H2O [extracellular space] <=> H2O [periplasm]

135. H2O Transport via Diffusion, periplasmatic
   H2O [periplasm] <=> H2O [cytosol]

136. Hydrogen sulfide diffusion extracellular to periplasm
   Hydrogen sulfide [extracellular space] <=> Hydrogen sulfide [periplasm]

137. h2s transport (diffusion), periplasmatic
   Hydrogen sulfide [periplasm] <=> Hydrogen sulfide [cytosol]

138. Mercury (Hg+2) ABC transporter, periplasmatic
   ATP [cytosol] + H2O [cytosol] + Hg2+ [cytosol] => ADP [cytosol] + H+ [cytosol] + Hg2+ [periplasm] + phosphate [cytosol]

139. Hg2+ diffusion extracellular to periplasm
   Hg2+ [extracellular space] <=> Hg2+ [periplasm]

140. L-histidine diffusion extracellular to periplasm
   L-histidine [extracellular space] <=> L-histidine [periplasm]

141. L-histidine reversible transport via proton symport, periplasmatic
   H+ [periplasm] + L-histidine [periplasm] <=> H+ [cytosol] + L-histidine [cytosol]

142. Hypoxanthine diffusion extracellular to periplasm
   Hypoxanthine [extracellular space] <=> Hypoxanthine [periplasm]

143. Hypoxanthine Transport, periplasmatic
   Hypoxanthine [periplasm] <=> Hypoxanthine [cytosol]

144. proton diffusion extracellular to periplasm
   H+ [extracellular space] <=> H+ [periplasm]

145. L-isoleucine diffusion extracellular to periplasm
   L-isoleucine [extracellular space] <=> L-isoleucine [periplasm]

146. L-isoleucine transport via ABC system, periplasmatic
   ATP [cytosol] + H2O [cytosol] + L-isoleucine [periplasm] => ADP [cytosol] + H+ [cytosol] + L-isoleucine [cytosol] + phosphate [cytosol]

147. L-isoleucine reversible transport via proton symport, periplasmatic
   H+ [periplasm] + L-isoleucine [periplasm] <=> H+ [cytosol] + L-isoleucine [cytosol]

148. Transport of L-Isoleucine  via Sodium Symport, periplasmatic
   L-isoleucine [periplasm] + Sodium [periplasm] => L-isoleucine [cytosol] + Sodium [cytosol]

149. Indole diffusion extracellular to periplasm
   Indole [extracellular space] <=> Indole [periplasm]

150. Indole transport via proton symport, reversible, periplasmatic
   H+ [periplasm] + Indole [periplasm] <=> H+ [cytosol] + Indole [cytosol]

151. potassium diffusion extracellular to periplasm
   potassium [extracellular space] <=> potassium [periplasm]

152. potassium transport via uniport reversible (facilitated diffusion), periplasmatic
   potassium [periplasm] <=> potassium [cytosol]

153. potassium proton antiporter irreversible, periplasmatic
   H+ [periplasm] + potassium [cytosol] => H+ [cytosol] + potassium [periplasm]

154. D-lactate diffusion extracellular to periplasm
   D-lactate [extracellular space] <=> D-lactate [periplasm]

155. D-Lactate Transport via Proton Symport, periplasmatic
   H+ [periplasm] + D-lactate [periplasm] <=> H+ [cytosol] + D-lactate [cytosol]

156. L-lactate diffusion extracellular to periplasm
   L-lactate [extracellular space] <=> L-lactate [periplasm]

157. L-Lactate Reversible Transport via Proton Symport, periplasmatic
   H+ [periplasm] + L-lactate [periplasm] <=> H+ [cytosol] + L-lactate [cytosol]

158. L-leucine diffusion extracellular to periplasm
   L-leucine [extracellular space] <=> L-leucine [periplasm]

159. L-leucine transport via ABC system, periplasmatic
   ATP [cytosol] + H2O [cytosol] + L-leucine [periplasm] => ADP [cytosol] + H+ [cytosol] + L-leucine [cytosol] + phosphate [cytosol]

160. L-leucine reversible transport via proton symport, periplasmatic
   H+ [periplasm] + L-leucine [periplasm] <=> H+ [cytosol] + L-leucine [cytosol]

161. Transport of L-Leucine via Sodium Symport, periplasmatic
   L-leucine [periplasm] + Sodium [periplasm] => L-leucine [cytosol] + Sodium [cytosol]

162. L-lysine diffusion extracellular to periplasm
   L-lysine [extracellular space] <=> L-lysine [periplasm]

163. L-lysine reversible transport via proton symport, periplasmatic
   H+ [periplasm] + L-lysine [periplasm] <=> H+ [cytosol] + L-lysine [cytosol]

164. L-lysine transport out via proton antiport (cytoplasm to extracellular), periplasmatic
   H+ [periplasm] + L-lysine [cytosol] => H+ [cytosol] + L-lysine [periplasm]

165. methanol diffusion extracellular to periplasm
   methanol [extracellular space] <=> methanol [periplasm]

166. Methanol Diffusion, periplasmatic
   methanol [periplasm] <=> methanol [cytosol]

167. L-methionyl-L-alanine diffusion extracellular to periplasm
   L-methionyl-L-alanine [extracellular space] <=> L-methionyl-L-alanine [periplasm]

168. L-methionyl-L-alanine transport via ABC system, periplasmatic
   ATP [cytosol] + H2O [cytosol] + L-methionyl-L-alanine [periplasm] => ADP [cytosol] + H+ [cytosol] + L-methionyl-L-alanine [cytosol] + phosphate [cytosol]

169. L-methionine-R-sulfoxide diffusion extracellular to periplasm
   L-methionine-R-sulfoxide [extracellular space] <=> L-methionine-R-sulfoxide [periplasm]

170. L-methionine R-oxide transport via ABC system, periplasmatic
   ATP [cytosol] + H2O [cytosol] + L-methionine-R-sulfoxide [periplasm] => ADP [cytosol] + H+ [cytosol] + L-methionine-R-sulfoxide [cytosol] + phosphate [cytosol]

171. L-Methionine Sulfoxide diffusion extracellular to periplasm
   L-Methionine Sulfoxide [extracellular space] <=> L-Methionine Sulfoxide [periplasm]

172. L-methionine S-oxide transport via ABC system, periplasmatic
   ATP [cytosol] + H2O [cytosol] + L-Methionine Sulfoxide [periplasm] => ADP [cytosol] + H+ [cytosol] + L-Methionine Sulfoxide [cytosol] + phosphate [cytosol]

173. D-Methionine diffusion extracellular to periplasm
   D-Methionine [extracellular space] <=> D-Methionine [periplasm]

174. D-methionine transport via ABC system, periplasmatic
   ATP [cytosol] + H2O [cytosol] + D-Methionine [periplasm] => ADP [cytosol] + H+ [cytosol] + D-Methionine [cytosol] + phosphate [cytosol]

175. L-methionine diffusion extracellular to periplasm
   L-methionine [extracellular space] <=> L-methionine [periplasm]

176. L-methionine transport via ABC system, periplasmatic
   ATP [cytosol] + H2O [cytosol] + L-methionine [periplasm] => ADP [cytosol] + H+ [cytosol] + L-methionine [cytosol] + phosphate [cytosol]

177. L-methionine reversible transport via proton symport, periplasmatic
   H+ [periplasm] + L-methionine [periplasm] <=> H+ [cytosol] + L-methionine [cytosol]

178. magnesium diffusion extracellular to periplasm
   magnesium [extracellular space] <=> magnesium [periplasm]

179. magnesium transport via ABC system, periplasmatic
   ATP [cytosol] + H2O [cytosol] + magnesium [periplasm] => ADP [cytosol] + H+ [cytosol] + magnesium [cytosol] + phosphate [cytosol]

180. magnesium transport in/out via permease (no H+), periplasmatic
   magnesium [cytosol] <=> magnesium [periplasm]

181. Menaquinone Secretion/ Uptake (Menaquinone 8), periplasmatic
   Menaquinone 8 [cytosol] <=> Menaquinone 8 [periplasm]

182. Menaquinone 8 diffusion extracellular to periplasm
   Menaquinone 8 [extracellular space] <=> Menaquinone 8 [periplasm]

183. Mn2+ diffusion extracellular to periplasm
   Mn2+ [extracellular space] <=> Mn2+ [periplasm]

184. manganese transport via ABC system, periplasmatic
   ATP [cytosol] + H2O [cytosol] + Mn2+ [periplasm] => ADP [cytosol] + H+ [cytosol] + Mn2+ [cytosol] + phosphate [cytosol]

185. Sodium diffusion extracellular to periplasm
   Sodium [extracellular space] <=> Sodium [periplasm]

186. Nicotinic acid transport by proton symport reversible, periplasmatic
   H+ [cytosol] + Nicotinate [cytosol] <=> H+ [periplasm] + Nicotinate [periplasm]

187. Nicotinate diffusion extracellular to periplasm
   Nicotinate [extracellular space] <=> Nicotinate [periplasm]

188. Sodium Proton Antiporter (H:Na Is 1:1), periplasmatic
   H+ [periplasm] + Sodium [cytosol] <=> H+ [cytosol] + Sodium [periplasm]

189. Nicotinamide transport by proton symport reversible, periplasmatic
   H+ [cytosol] + Nicotinamide [cytosol] <=> H+ [periplasm] + Nicotinamide [periplasm]

190. Nicotinamide diffusion extracellular to periplasm
   Nicotinamide [extracellular space] <=> Nicotinamide [periplasm]

191. Nitrosochloramphenicol diffusion extracellular to periplasm
   Nitrosochloramphenicol [extracellular space] <=> Nitrosochloramphenicol [periplasm]

192. Nitrosochloramphenicol transport, reversible, hypothetical reaction, periplasmatic
   Nitrosochloramphenicol [periplasm] <=> Nitrosochloramphenicol [cytosol]

193. Transport of Ammonium ion, periplasmatic
   Ammonium [periplasm] <=> Ammonium [cytosol]

194. Ammonium diffusion extracellular to periplasm
   Ammonium [extracellular space] <=> Ammonium [periplasm]

195. Nitrazepam, Benzalin, Neozepam diffusion extracellular to periplasm
   Nitrazepam, Benzalin, Neozepam [extracellular space] <=> Nitrazepam, Benzalin, Neozepam [periplasm]

196. Nitrazepam transport, reversible, hypothetical reaction, periplasmatic
   Nitrazepam, Benzalin, Neozepam [periplasm] <=> Nitrazepam, Benzalin, Neozepam [cytosol]

197. O2 diffusion extracellular to periplasm
   O2 [extracellular space] <=> O2 [periplasm]

198. O2 Transport (Diffusion), periplasmatic
   O2 [periplasm] <=> O2 [cytosol]

199. Lead diffusion extracellular to periplasm
   Lead [extracellular space] <=> Lead [periplasm]

200. Lead (Pb+2) ABC transporter, periplasmatic
   ATP [cytosol] + H2O [cytosol] + Lead [cytosol] => ADP [cytosol] + H+ [cytosol] + Lead [periplasm] + phosphate [cytosol]

201. p-Cresol diffusion extracellular to periplasm
   p-Cresol [extracellular space] <=> p-Cresol [periplasm]

202. p-cresol transport via proton symport, periplasmatic
   H+ [periplasm] + p-Cresol [periplasm] <=> H+ [cytosol] + p-Cresol [cytosol]

203. Protoheme diffusion extracellular to periplasm
   Protoheme [extracellular space] <=> Protoheme [periplasm]

204. Heme transport via ABC system, periplasmatic
   ATP [cytosol] + H2O [cytosol] + Protoheme [periplasm] => ADP [cytosol] + H+ [cytosol] + Protoheme [cytosol] + phosphate [cytosol]

205. L-phenylalanine diffusion extracellular to periplasm
   L-phenylalanine [extracellular space] <=> L-phenylalanine [periplasm]

206. L-phenylalanine reversible transport via proton symport, periplasmatic
   H+ [periplasm] + L-phenylalanine [periplasm] <=> H+ [cytosol] + L-phenylalanine [cytosol]

207. Pimelate diffusion extracellular to periplasm
   Pimelate [extracellular space] <=> Pimelate [periplasm]

208. pimelate transport via diffusion, reversible, periplasmatic
   Pimelate [periplasm] <=> Pimelate [cytosol]

209. Phosphate Transport In/Out via Three Na+ Symporter, periplasmatic
   3 Sodium [periplasm] + phosphate [periplasm] <=> 3 Sodium [cytosol] + phosphate [cytosol]

210. hydrogenphosphate diffusion extracellular to periplasm
   phosphate [extracellular space] <=> phosphate [periplasm]

211. (R)-Pantothenate diffusion extracellular to periplasm
   (R)-Pantothenate [extracellular space] <=> (R)-Pantothenate [periplasm]

212. Pantothenate sodium symporter, periplasmatic
   Sodium [periplasm] + (R)-Pantothenate [periplasm] => Sodium [cytosol] + (R)-Pantothenate [cytosol]

213. Propionate transport via proton symport reversible, periplasmatic
   H+ [cytosol] + Propionate [cytosol] <=> H+ [periplasm] + Propionate [periplasm]

214. propionate diffusion extracellular to periplasm
   Propionate [extracellular space] <=> Propionate [periplasm]

215. L-proline diffusion extracellular to periplasm
   L-proline [extracellular space] <=> L-proline [periplasm]

216. proline transporter, periplasmatic
   Sodium [periplasm] + L-proline [periplasm] <=> Sodium [cytosol] + L-proline [cytosol]

217. Putrescine diffusion extracellular to periplasm
   Putrescine [extracellular space] <=> Putrescine [periplasm]

218. Putrescine-ABC transport, periplasmatic, EC 3.6.3.31
   ATP [cytosol] + H2O [cytosol] + Putrescine [periplasm] => ADP [cytosol] + H+ [cytosol] + phosphate [cytosol] + Putrescine [cytosol]

219. Pyridoxal diffusion extracellular to periplasm
   Pyridoxal [extracellular space] <=> Pyridoxal [periplasm]

220. Pyridoxal transport via ECF transporter, periplasmatic
   ATP [cytosol] + H2O [cytosol] + Pyridoxal [periplasm] => ADP [cytosol] + H+ [cytosol] + phosphate [cytosol] + Pyridoxal [cytosol]

221. pyruvate diffusion extracellular to periplasm
   Pyruvate [extracellular space] <=> Pyruvate [periplasm]

222. Riboflavin diffusion extracellular to periplasm
   Riboflavin [extracellular space] <=> Riboflavin [periplasm]

223. Riboflavin transport in via sodium symport reversible, periplasmatic
   Sodium [periplasm] + Riboflavin [periplasm] <=> Sodium [cytosol] + Riboflavin [cytosol]

224. D-ribose diffusion extracellular to periplasm
   D-ribose [extracellular space] <=> D-ribose [periplasm]

225. D-ribose transport via ABC system, periplasmatic, EC 3.6.3.17
   ATP [cytosol] + H2O [cytosol] + D-ribose [periplasm] => ADP [cytosol] + H+ [cytosol] + phosphate [cytosol] + D-ribose [cytosol]

226. D-ribose transport out via ABC system, periplasmatic
   ATP [cytosol] + H2O [cytosol] + D-ribose [cytosol] => ADP [cytosol] + H+ [cytosol] + phosphate [cytosol] + D-ribose [periplasm]

227. L-serine diffusion extracellular to periplasm
   L-serine [extracellular space] <=> L-serine [periplasm]

228. L-serine reversible transport via proton symport, periplasmatic
   H+ [periplasm] + L-serine [periplasm] <=> H+ [cytosol] + L-serine [cytosol]

229. sulfate diffusion extracellular to periplasm
   sulfate [extracellular space] <=> sulfate [periplasm]

230. sulfate transport in via proton symport, periplasmatic
   H+ [periplasm] + sulfate [periplasm] <=> H+ [cytosol] + sulfate [cytosol]

231. Spermidine diffusion extracellular to periplasm
   Spermidine [extracellular space] <=> Spermidine [periplasm]

232. spermidine transport via ABC system, periplasmatic, EC 3.6.3.31
   ATP [cytosol] + H2O [cytosol] + Spermidine [periplasm] => ADP [cytosol] + H+ [cytosol] + phosphate [cytosol] + Spermidine [cytosol]

233. Succinate diffusion extracellular to periplasm
   Succinate [extracellular space] <=> Succinate [periplasm]

234. succinate transport via proton symport, periplasmatic
   H+ [periplasm] + Succinate [periplasm] <=> H+ [cytosol] + Succinate [cytosol]

235. Thiamin diffusion extracellular to periplasm
   Thiamin [extracellular space] <=> Thiamin [periplasm]

236. thiamine transport via ABC system, periplasmatic
   ATP [cytosol] + H2O [cytosol] + Thiamin [periplasm] => ADP [cytosol] + H+ [cytosol] + phosphate [cytosol] + Thiamin [cytosol]

237. L-threonine diffusion extracellular to periplasm
   L-threonine [extracellular space] <=> L-threonine [periplasm]

238. L-threonine reversible transport via proton symport, periplasmatic
   H+ [periplasm] + L-threonine [periplasm] <=> H+ [cytosol] + L-threonine [cytosol]

239. Thymidine diffusion extracellular to periplasm
   Thymidine [extracellular space] <=> Thymidine [periplasm]

240. Thymidine Transport in via Proton Symport Reversible, periplasmatic
   H+ [periplasm] + Thymidine [periplasm] <=> H+ [cytosol] + Thymidine [cytosol]

241. L-tryptophan diffusion extracellular to periplasm
   L-tryptophan [extracellular space] <=> L-tryptophan [periplasm]

242. L-tryptophan reversible transport via proton symport, periplasmatic
   H+ [periplasm] + L-tryptophan [periplasm] <=> H+ [cytosol] + L-tryptophan [cytosol]

243. tetradecanoate (n-C14:0) diffusion extracellular to periplasm
   tetradecanoate (n-C14:0) [extracellular space] <=> tetradecanoate (n-C14:0) [periplasm]

244. Tetradecanoate (Transport), periplasmatic
   tetradecanoate (n-C14:0) [periplasm] <=> tetradecanoate (n-C14:0) [cytosol]

245. L-tyrosine diffusion extracellular to periplasm
   L-tyrosine [extracellular space] <=> L-tyrosine [periplasm]

246. L-tyrosine reversible transport via proton symport, periplasmatic
   H+ [periplasm] + L-tyrosine [periplasm] <=> H+ [cytosol] + L-tyrosine [cytosol]

247. uracil diffusion extracellular to periplasm
   uracil [extracellular space] <=> uracil [periplasm]

248. uracil transport in via proton symport reversible, periplasmatic
   H+ [periplasm] + uracil [periplasm] <=> H+ [cytosol] + uracil [cytosol]

249. L-valine diffusion extracellular to periplasm
   L-valine [extracellular space] <=> L-valine [periplasm]

250. L-valine transport via ABC system, periplasmatic
   ATP [cytosol] + H2O [cytosol] + L-valine [periplasm] => ADP [cytosol] + H+ [cytosol] + phosphate [cytosol] + L-valine [cytosol]

251. L-valine reversible transport via proton symport, periplasmatic
   H+ [periplasm] + L-valine [periplasm] <=> H+ [cytosol] + L-valine [cytosol]

252. L-Valine Transport in via Sodium Symport, periplasmatic
   Sodium [periplasm] + L-valine [periplasm] => Sodium [cytosol] + L-valine [cytosol]

253. Zinc diffusion extracellular to periplasm
   Zinc [extracellular space] <=> Zinc [periplasm]

254. zinc transport via ABC system, periplasmatic, EC 3.6.3.5
   ATP [cytosol] + H2O [cytosol] + Zinc [periplasm] => ADP [cytosol] + H+ [cytosol] + phosphate [cytosol] + Zinc [cytosol]

255. Diffusion, periplasmatic
   Pyridoxal 5-phosphate [periplasm] <=> Pyridoxal 5-phosphate [cytosol]